One subsystem of Gut microbiome atlas model msp_0045, a genome-scale metabolic model of Ruminococcus bromii 2 (metagenomic species pangenome msp_0045): 24 reactions.
The model file names no subsystems; reactions are grouped by the subsystem or pathway that their identifiers have in BiGG, VMH, KEGG or MetaCyc, so a group may be only a fragment of its pathway.

reaction | equation | compartment | EC | gene rule | PMID
ATP:L-aspartate 4-phosphotransferase | ATP + L-Aspartate + H+ <-> ADP + 4-Phospho-L-aspartate | cytosol | 2.7.2.4 | - | -
L-Aspartate-4-semialdehyde:NADP+ oxidoreductase (phosphorylating) | NADP + Phosphate + L-Aspartate4-semialdehyde <-> NADPH + 4-Phospho-L-aspartate | cytosol | 1.2.1.11 | - | -
Sarcosine:oxygen oxidoreductase (demethylating) | H2O + O2 + Sarcosine -> H2O2 + Glycine + Formaldehyde | cytosol | 1.5.3.1 | - | -
Glycine:2-oxoglutarate aminotransferase | 2-Oxoglutarate + Glycine <-> L-Glutamate + Glyoxalate | cytosol | 2.6.1.4 | - | -
3-Phosphoserine:2-oxoglutarate aminotransferase | 2-Oxoglutarate + phosphoserine <-> L-Glutamate + 3-Phosphonooxypyruvate | cytosol | 2.6.1.52 | - | -
L-2,4-diaminobutyrate:2-oxoglutarate 4-aminotransferase | L-Glutamate + L-Aspartate4-semialdehyde <-> 2-Oxoglutarate + L-2,4-Diaminobutyrate | cytosol | 2.6.1.76 | - | -
L-2,4-diaminobutanoate carboxy-lyase | H+ + L-2,4-Diaminobutyrate -> CO2 + 1,3-Propanediamine | cytosol | 4.1.1.86 | - | -
3-Phospho-D-glycerate:NAD+ 2-oxidoreductase | NADH + H+ + 3-Phosphonooxypyruvate -> NAD + 3-Phosphoglycerate | cytosol | 1.1.1.95 | - | -
L-Serine:glyoxylate aminotransferase | Glyoxalate + L-Serine <-> Glycine + Hydroxypyruvate | cytosol | 2.6.1.45 | - | -
5,10-Methylenetetrahydrofolate:glycine hydroxymethyltransferase | H2O + Glycine + 5-10-Methylenetetrahydrofolate <-> L-Serine + Tetrahydrofolate | cytosol | 2.1.2.1 | - | -
L-serine ammonia-lyase | L-Serine -> NH3 + Pyruvate | cytosol | 4.2.1.13, 4.3.1.15, 4.3.1.17, 4.3.1.19 | - | -
L-Serine:pyruvate aminotransferase | Pyruvate + L-Serine <-> L-Alanine + Hydroxypyruvate | cytosol | 2.6.1.51 | - | -
D-Glycerate:NADP+ 2-oxidoreductase | NADH + H+ + Hydroxypyruvate -> NAD + Glycerate | cytosol | 1.1.1.26, 1.1.1.29, 1.1.1.81 | - | -
D-Glycerate:NADP+ 2-oxidoreductase | NADPH + H+ + Hydroxypyruvate -> NADP + Glycerate | cytosol | 1.1.1.79, 1.1.1.81 | - | -
L-Serine hydro-lyase (adding indoleglycerol-phosphate) | L-Serine + Indoleglycerol phosphate -> H2O + L-Tryptophan + Glyceraldehyde3-phosphate | cytosol | 4.2.1.20 | - | -
L-Serine hydro-lyase (adding homocysteine) | L-Serine + H2S -> H2O + L-Cysteine | cytosol | 4.2.1.22 | - | -
L-Cystathionine Lysteine-lyase (deaminating) | H2O + Cystathionine <-> NH3 + L-Cysteine + 2-Oxobutyrate | cytosol | 4.4.1.1 | - | -
CDPdiacylglycerol:L-serine 3-O-phosphatidyltransferase | L-Serine + CDP-diacylglycerol -> CMP + H+ + ps_BS | cytosol | 2.7.8.8 | - | -
S-aminomethyldihydrolipoylprotein:(6S)-tetrahydrofolate | Tetrahydrofolate + S-Aminomethyldihydrolipoylprotein <-> NH3 + 5-10-Methylenetetrahydrofolate + Dihydrolipolprotein | cytosol | 2.1.2.10 | - | -
glycine:lipoylprotein oxidoreductase (decarboxylating and | Glycine + H+ + Lipoylprotein -> CO2 + S-Aminomethyldihydrolipoylprotein | cytosol | 1.4.4.2 | - | -
L-Threonine:NAD+ oxidoreductase | NADH + H+ + L-2-Amino-acetoacetate -> NAD + L-Threonine | cytosol | 1.1.1.103 | - | -
L-threonine ammonia-lyase | L-Threonine -> NH3 + 2-Oxobutyrate | cytosol | 4.3.1.19 | - | -
ATP:L-homoserine O-phosphotransferase | ATP + L-Homoserine -> ADP + O-Phospho-L-homoserine | cytosol | 2.7.1.39 | - | -
O-Phospho-L-homoserine phospho-lyase (adding water) | H2O + O-Phospho-L-homoserine -> Phosphate + H+ + L-Threonine | cytosol | 4.2.3.1, 4.2.99.2 | - | -

Subsystem: Glycine, serine and threonine metabolism